# Metabolic pathways - Escherichia coli O44:H18 042 (EAEC) (part 1 of 10)
KEGG pathway elo01100
Organism: Escherichia coli O44:H18 042 (EAEC) (Prokaryotes > Bacteria > Enterobacteria > Escherichia)
Genes are placed on KEGG's reference pathway by orthology. The organism may not use every step.
Class: Pathway map

[Fatty acid biosynthesis, elongation (module M00083, complete in this genome)]
1. Acetyl-[acyl-carrier protein] + Malonyl-[acyl-carrier protein] <=> Acetoacetyl-[acp]. Acetyl-[acyl-carrier protein] + Malonyl-[acyl-carrier protein] <=> Acetoacetyl-[acp] + CO2 + Acyl-carrier protein (R04355, EC 2.3.1.179, 2.3.1.41). Catalysed by 3-oxoacyl-[acyl-carrier-protein] synthase I: fabB (EC042_2564), EC042_3751; 3-oxoacyl-[acyl-carrier-protein] synthase II: fabF (EC042_1165), EC042_3754.
2. Acetoacetyl-[acp] <=> (3R)-3-Hydroxybutanoyl-[acyl-carrier protein]. (3R)-3-Hydroxybutanoyl-[acyl-carrier protein] + NADP+ <=> Acetoacetyl-[acp] + NADPH + H+ (R04533, EC 1.1.1.100). Catalysed by 3-oxoacyl-[acyl-carrier protein] reductase: fabG (EC042_1163), EC042_3753.
3. (3R)-3-Hydroxybutanoyl-[acyl-carrier protein] <=> But-2-enoyl-[acyl-carrier protein]. (3R)-3-Hydroxybutanoyl-[acyl-carrier protein] <=> But-2-enoyl-[acyl-carrier protein] + H2O (R04428, EC 4.2.1.59). Catalysed by 3-hydroxyacyl-[acyl-carrier protein] dehydratase / trans-2-decenoyl-[acyl-carrier protein] isomerase: fabA (EC042_1039); 3-hydroxyacyl-[acyl-carrier-protein] dehydratase: fabZ (EC042_0178).
4. But-2-enoyl-[acyl-carrier protein] <=> Butyryl-[acp]. Butyryl-[acp] + NAD+ <=> But-2-enoyl-[acyl-carrier protein] + NADH + H+ (R04429, EC 1.3.1.9). Catalysed by enoyl-[acyl-carrier protein] reductase I: fabI (EC042_1414). Alternatively: Butyryl-[acp] + NADP+ <=> But-2-enoyl-[acyl-carrier protein] + NADPH + H+ (R04430, EC 1.3.1.10). Catalysed by enoyl-[acyl-carrier protein] reductase I: fabI.
5. Butyryl-[acp] + Malonyl-[acyl-carrier protein] <=> 3-Oxohexanoyl-[acp]. Butyryl-[acp] + Malonyl-[acyl-carrier protein] <=> 3-Oxohexanoyl-[acp] + CO2 + Acyl-carrier protein (R04952, EC 2.3.1.179, 2.3.1.41). Catalysed by 3-oxoacyl-[acyl-carrier-protein] synthase I: fabB, EC042_3751; 3-oxoacyl-[acyl-carrier-protein] synthase II: fabF, EC042_3754.
6. 3-Oxohexanoyl-[acp] <=> (3R)-3-Hydroxyhexanoyl-[acyl-carrier protein]. (3R)-3-Hydroxyhexanoyl-[acyl-carrier protein] + NADP+ <=> 3-Oxohexanoyl-[acp] + NADPH + H+ (R04953, EC 1.1.1.100). Catalysed by 3-oxoacyl-[acyl-carrier protein] reductase: fabG, EC042_3753.
7. (3R)-3-Hydroxyhexanoyl-[acyl-carrier protein] <=> trans-Hex-2-enoyl-[acp]. (3R)-3-Hydroxyhexanoyl-[acyl-carrier protein] <=> trans-Hex-2-enoyl-[acp] + H2O (R04954, EC 4.2.1.59). Catalysed by 3-hydroxyacyl-[acyl-carrier protein] dehydratase / trans-2-decenoyl-[acyl-carrier protein] isomerase: fabA; 3-hydroxyacyl-[acyl-carrier-protein] dehydratase: fabZ.
8. trans-Hex-2-enoyl-[acp] <=> Hexanoyl-[acp]. Hexanoyl-[acp] + NAD+ <=> trans-Hex-2-enoyl-[acp] + NADH + H+ (R04955, EC 1.3.1.9). Catalysed by enoyl-[acyl-carrier protein] reductase I: fabI. Alternatively: Hexanoyl-[acp] + NADP+ <=> trans-Hex-2-enoyl-[acp] + NADPH + H+ (R04956, EC 1.3.1.10). Catalysed by enoyl-[acyl-carrier protein] reductase I: fabI.
9. Hexanoyl-[acp] + Malonyl-[acyl-carrier protein] <=> 3-Oxooctanoyl-[acp]. Hexanoyl-[acp] + Malonyl-[acyl-carrier protein] <=> 3-Oxooctanoyl-[acp] + CO2 + Acyl-carrier protein (R04957, EC 2.3.1.179, 2.3.1.41). Catalysed by 3-oxoacyl-[acyl-carrier-protein] synthase I: fabB, EC042_3751; 3-oxoacyl-[acyl-carrier-protein] synthase II: fabF, EC042_3754.
10. 3-Oxooctanoyl-[acp] <=> (3R)-3-Hydroxyoctanoyl-[acyl-carrier protein]. (3R)-3-Hydroxyoctanoyl-[acyl-carrier protein] + NADP+ <=> 3-Oxooctanoyl-[acp] + NADPH + H+ (R04536, EC 1.1.1.100). Catalysed by 3-oxoacyl-[acyl-carrier protein] reductase: fabG, EC042_3753.
11. (3R)-3-Hydroxyoctanoyl-[acyl-carrier protein] <=> trans-Oct-2-enoyl-[acp]. (3R)-3-Hydroxyoctanoyl-[acyl-carrier protein] <=> trans-Oct-2-enoyl-[acp] + H2O (R04537, EC 4.2.1.59). Catalysed by 3-hydroxyacyl-[acyl-carrier protein] dehydratase / trans-2-decenoyl-[acyl-carrier protein] isomerase: fabA; 3-hydroxyacyl-[acyl-carrier-protein] dehydratase: fabZ.
12. trans-Oct-2-enoyl-[acp] <=> Octanoyl-[acp]. Octanoyl-[acp] + NAD+ <=> trans-Oct-2-enoyl-[acp] + NADH + H+ (R04958, EC 1.3.1.9). Catalysed by enoyl-[acyl-carrier protein] reductase I: fabI. Alternatively: Octanoyl-[acp] + NADP+ <=> trans-Oct-2-enoyl-[acp] + NADPH + H+ (R04959, EC 1.3.1.10). Catalysed by enoyl-[acyl-carrier protein] reductase I: fabI.
13. Octanoyl-[acp] + Malonyl-[acyl-carrier protein] <=> 3-Oxodecanoyl-[acp]. Octanoyl-[acp] + Malonyl-[acyl-carrier protein] <=> 3-Oxodecanoyl-[acp] + CO2 + Acyl-carrier protein (R04960, EC 2.3.1.179, 2.3.1.41). Catalysed by 3-oxoacyl-[acyl-carrier-protein] synthase I: fabB, EC042_3751; 3-oxoacyl-[acyl-carrier-protein] synthase II: fabF, EC042_3754.
14. 3-Oxodecanoyl-[acp] <=> (3R)-3-Hydroxydecanoyl-[acyl-carrier protein]. (3R)-3-Hydroxydecanoyl-[acyl-carrier protein] + NADP+ <=> 3-Oxodecanoyl-[acp] + NADPH (R04534, EC 1.1.1.100). Catalysed by 3-oxoacyl-[acyl-carrier protein] reductase: fabG, EC042_3753.
15. (3R)-3-Hydroxydecanoyl-[acyl-carrier protein] <=> trans-Dec-2-enoyl-[acp]. (3R)-3-Hydroxydecanoyl-[acyl-carrier protein] <=> trans-Dec-2-enoyl-[acp] + H2O (R04535, EC 4.2.1.59). Catalysed by 3-hydroxyacyl-[acyl-carrier protein] dehydratase / trans-2-decenoyl-[acyl-carrier protein] isomerase: fabA; 3-hydroxyacyl-[acyl-carrier-protein] dehydratase: fabZ.
16. trans-Dec-2-enoyl-[acp] <=> Decanoyl-[acp]. Decanoyl-[acp] + NAD+ <=> trans-Dec-2-enoyl-[acp] + NADH + H+ (R04961, EC 1.3.1.9). Catalysed by enoyl-[acyl-carrier protein] reductase I: fabI. Alternatively: Decanoyl-[acp] + NADP+ <=> trans-Dec-2-enoyl-[acp] + NADPH + H+ (R04962, EC 1.3.1.10). Catalysed by enoyl-[acyl-carrier protein] reductase I: fabI.
17. Decanoyl-[acp] + Malonyl-[acyl-carrier protein] <=> 3-Oxododecanoyl-[acp]. Decanoyl-[acp] + Malonyl-[acyl-carrier protein] <=> 3-Oxododecanoyl-[acp] + CO2 + Acyl-carrier protein (R04963, EC 2.3.1.179, 2.3.1.41). Catalysed by 3-oxoacyl-[acyl-carrier-protein] synthase I: fabB, EC042_3751; 3-oxoacyl-[acyl-carrier-protein] synthase II: fabF, EC042_3754.
18. 3-Oxododecanoyl-[acp] <=> (3R)-3-Hydroxydodecanoyl-[acyl-carrier protein]. (3R)-3-Hydroxydodecanoyl-[acyl-carrier protein] + NADP+ <=> 3-Oxododecanoyl-[acp] + NADPH + H+ (R04964, EC 1.1.1.100). Catalysed by 3-oxoacyl-[acyl-carrier protein] reductase: fabG, EC042_3753.
19. (3R)-3-Hydroxydodecanoyl-[acyl-carrier protein] <=> trans-Dodec-2-enoyl-[acp]. (3R)-3-Hydroxydodecanoyl-[acyl-carrier protein] <=> trans-Dodec-2-enoyl-[acp] + H2O (R04965, EC 4.2.1.59). Catalysed by 3-hydroxyacyl-[acyl-carrier protein] dehydratase / trans-2-decenoyl-[acyl-carrier protein] isomerase: fabA; 3-hydroxyacyl-[acyl-carrier-protein] dehydratase: fabZ.
20. trans-Dodec-2-enoyl-[acp] <=> Dodecanoyl-[acyl-carrier protein]. Dodecanoyl-[acyl-carrier protein] + NAD+ <=> trans-Dodec-2-enoyl-[acp] + NADH + H+ (R04724, EC 1.3.1.9). Catalysed by enoyl-[acyl-carrier protein] reductase I: fabI. Alternatively: Dodecanoyl-[acyl-carrier protein] + NADP+ <=> trans-Dodec-2-enoyl-[acp] + NADPH + H+ (R04725, EC 1.3.1.10). Catalysed by enoyl-[acyl-carrier protein] reductase I: fabI.
21. Dodecanoyl-[acyl-carrier protein] + Malonyl-[acyl-carrier protein] <=> 3-Oxotetradecanoyl-[acp]. Dodecanoyl-[acyl-carrier protein] + Malonyl-[acyl-carrier protein] <=> 3-Oxotetradecanoyl-[acp] + CO2 + Acyl-carrier protein (R04726, EC 2.3.1.179, 2.3.1.41). Catalysed by 3-oxoacyl-[acyl-carrier-protein] synthase I: fabB, EC042_3751; 3-oxoacyl-[acyl-carrier-protein] synthase II: fabF, EC042_3754.
22. 3-Oxotetradecanoyl-[acp] <=> (3R)-3-Hydroxytetradecanoyl-[acyl-carrier protein]. (3R)-3-Hydroxytetradecanoyl-[acyl-carrier protein] + NADP+ <=> 3-Oxotetradecanoyl-[acp] + NADPH + H+ (R04566, EC 1.1.1.100). Catalysed by 3-oxoacyl-[acyl-carrier protein] reductase: fabG, EC042_3753.
23. (3R)-3-Hydroxytetradecanoyl-[acyl-carrier protein] <=> trans-Tetradec-2-enoyl-[acp]. (3R)-3-Hydroxytetradecanoyl-[acyl-carrier protein] <=> trans-Tetradec-2-enoyl-[acp] + H2O (R04568, EC 4.2.1.59). Catalysed by 3-hydroxyacyl-[acyl-carrier protein] dehydratase / trans-2-decenoyl-[acyl-carrier protein] isomerase: fabA; 3-hydroxyacyl-[acyl-carrier-protein] dehydratase: fabZ.
24. trans-Tetradec-2-enoyl-[acp] <=> Tetradecanoyl-[acp]. Tetradecanoyl-[acp] + NAD+ <=> trans-Tetradec-2-enoyl-[acp] + NADH + H+ (R04966, EC 1.3.1.9). Catalysed by enoyl-[acyl-carrier protein] reductase I: fabI. Alternatively: Tetradecanoyl-[acp] + NADP+ <=> trans-Tetradec-2-enoyl-[acp] + NADPH + H+ (R04967, EC 1.3.1.10). Catalysed by enoyl-[acyl-carrier protein] reductase I: fabI.
25. Tetradecanoyl-[acp] + Malonyl-[acyl-carrier protein] <=> 3-Oxohexadecanoyl-[acp]. Tetradecanoyl-[acp] + Malonyl-[acyl-carrier protein] <=> 3-Oxohexadecanoyl-[acp] + CO2 + Acyl-carrier protein (R04968, EC 2.3.1.179, 2.3.1.41). Catalysed by 3-oxoacyl-[acyl-carrier-protein] synthase I: fabB, EC042_3751; 3-oxoacyl-[acyl-carrier-protein] synthase II: fabF, EC042_3754.
26. 3-Oxohexadecanoyl-[acp] <=> (3R)-3-Hydroxypalmitoyl-[acyl-carrier protein]. (3R)-3-Hydroxypalmitoyl-[acyl-carrier protein] + NADP+ <=> 3-Oxohexadecanoyl-[acp] + NADPH + H+ (R04543, EC 1.1.1.100). Catalysed by 3-oxoacyl-[acyl-carrier protein] reductase: fabG, EC042_3753.
27. (3R)-3-Hydroxypalmitoyl-[acyl-carrier protein] <=> trans-Hexadec-2-enoyl-[acp]. (3R)-3-Hydroxypalmitoyl-[acyl-carrier protein] <=> trans-Hexadec-2-enoyl-[acp] + H2O (R04544, EC 4.2.1.59). Catalysed by 3-hydroxyacyl-[acyl-carrier protein] dehydratase / trans-2-decenoyl-[acyl-carrier protein] isomerase: fabA; 3-hydroxyacyl-[acyl-carrier-protein] dehydratase: fabZ.
28. trans-Hexadec-2-enoyl-[acp] <=> Hexadecanoyl-[acp]. Hexadecanoyl-[acp] + NAD+ <=> trans-Hexadec-2-enoyl-[acp] + NADH + H+ (R04969, EC 1.3.1.9). Catalysed by enoyl-[acyl-carrier protein] reductase I: fabI. Alternatively: Hexadecanoyl-[acp] + NADP+ <=> trans-Hexadec-2-enoyl-[acp] + NADPH + H+ (R04970, EC 1.3.1.10). Catalysed by enoyl-[acyl-carrier protein] reductase I: fabI.

[beta-Oxidation (module M00087, complete in this genome)]
1. Palmitoyl-CoA <=> trans-Hexadec-2-enoyl-CoA. Palmitoyl-CoA + FAD <=> trans-Hexadec-2-enoyl-CoA + FADH2 (R01279, EC 1.3.99.-). Catalysed by acyl-CoA dehydrogenase: fadE (EC042_0238).
2. trans-Hexadec-2-enoyl-CoA <=> (S)-3-Hydroxyhexadecanoyl-CoA. (S)-3-Hydroxyhexadecanoyl-CoA <=> trans-Hexadec-2-enoyl-CoA + H2O (R04738, EC 4.2.1.17). Catalysed by 3-hydroxyacyl-CoA dehydrogenase / enoyl-CoA hydratase / 3-hydroxybutyryl-CoA epimerase: fadJ (EC042_2581); 3-hydroxyacyl-CoA dehydrogenase / enoyl-CoA hydratase / 3-hydroxybutyryl-CoA epimerase / enoyl-CoA isomerase: fadB (EC042_4224).
3. (S)-3-Hydroxyhexadecanoyl-CoA <=> 3-Oxopalmitoyl-CoA. (S)-3-Hydroxyhexadecanoyl-CoA + NAD+ <=> 3-Oxopalmitoyl-CoA + NADH + H+ (R04737, EC 1.1.1.35). Catalysed by 3-hydroxyacyl-CoA dehydrogenase / enoyl-CoA hydratase / 3-hydroxybutyryl-CoA epimerase: fadJ; 3-hydroxyacyl-CoA dehydrogenase / enoyl-CoA hydratase / 3-hydroxybutyryl-CoA epimerase / enoyl-CoA isomerase: fadB.
4. 3-Oxopalmitoyl-CoA <=> Tetradecanoyl-CoA + Acetyl-CoA. Tetradecanoyl-CoA + Acetyl-CoA <=> CoA + 3-Oxopalmitoyl-CoA (R03991, EC 2.3.1.16). Catalysed by acetyl-CoA acyltransferase: fadI (EC042_2582), fadA (EC042_4223).
5. Tetradecanoyl-CoA <=> trans-Tetradec-2-enoyl-CoA. Tetradecanoyl-CoA + FAD <=> trans-Tetradec-2-enoyl-CoA + FADH2 (R03990, EC 1.3.99.-). Catalysed by acyl-CoA dehydrogenase: fadE.
6. trans-Tetradec-2-enoyl-CoA <=> (S)-3-Hydroxytetradecanoyl-CoA. (S)-3-Hydroxytetradecanoyl-CoA <=> trans-Tetradec-2-enoyl-CoA + H2O (R04740, EC 4.2.1.17). Catalysed by 3-hydroxyacyl-CoA dehydrogenase / enoyl-CoA hydratase / 3-hydroxybutyryl-CoA epimerase: fadJ; 3-hydroxyacyl-CoA dehydrogenase / enoyl-CoA hydratase / 3-hydroxybutyryl-CoA epimerase / enoyl-CoA isomerase: fadB.
7. (S)-3-Hydroxytetradecanoyl-CoA <=> 3-Oxotetradecanoyl-CoA. (S)-3-Hydroxytetradecanoyl-CoA + NAD+ <=> 3-Oxotetradecanoyl-CoA + NADH (R04739, EC 1.1.1.35). Catalysed by 3-hydroxyacyl-CoA dehydrogenase / enoyl-CoA hydratase / 3-hydroxybutyryl-CoA epimerase: fadJ; 3-hydroxyacyl-CoA dehydrogenase / enoyl-CoA hydratase / 3-hydroxybutyryl-CoA epimerase / enoyl-CoA isomerase: fadB.
8. 3-Oxotetradecanoyl-CoA <=> Lauroyl-CoA + Acetyl-CoA. Lauroyl-CoA + Acetyl-CoA <=> CoA + 3-Oxotetradecanoyl-CoA (R03858, EC 2.3.1.16). Catalysed by acetyl-CoA acyltransferase: fadI, fadA.
9. Lauroyl-CoA <=> 2-trans-Dodecenoyl-CoA. Lauroyl-CoA + FAD <=> 2-trans-Dodecenoyl-CoA + FADH2 (R03857, EC 1.3.99.-). Catalysed by acyl-CoA dehydrogenase: fadE.
10. 2-trans-Dodecenoyl-CoA <=> (S)-3-Hydroxydodecanoyl-CoA. (S)-3-Hydroxydodecanoyl-CoA <=> 2-trans-Dodecenoyl-CoA + H2O (R04170, EC 4.2.1.17). Catalysed by 3-hydroxyacyl-CoA dehydrogenase / enoyl-CoA hydratase / 3-hydroxybutyryl-CoA epimerase: fadJ; 3-hydroxyacyl-CoA dehydrogenase / enoyl-CoA hydratase / 3-hydroxybutyryl-CoA epimerase / enoyl-CoA isomerase: fadB.
11. (S)-3-Hydroxydodecanoyl-CoA <=> 3-Oxododecanoyl-CoA. (S)-3-Hydroxydodecanoyl-CoA + NAD+ <=> 3-Oxododecanoyl-CoA + NADH + H+ (R04741, EC 1.1.1.35). Catalysed by 3-hydroxyacyl-CoA dehydrogenase / enoyl-CoA hydratase / 3-hydroxybutyryl-CoA epimerase: fadJ; 3-hydroxyacyl-CoA dehydrogenase / enoyl-CoA hydratase / 3-hydroxybutyryl-CoA epimerase / enoyl-CoA isomerase: fadB.
12. 3-Oxododecanoyl-CoA <=> Decanoyl-CoA + Acetyl-CoA. Decanoyl-CoA + Acetyl-CoA <=> CoA + 3-Oxododecanoyl-CoA (R04742, EC 2.3.1.16). Catalysed by acetyl-CoA acyltransferase: fadI, fadA.
13. Decanoyl-CoA <=> trans-Dec-2-enoyl-CoA. Decanoyl-CoA + FAD <=> trans-Dec-2-enoyl-CoA + FADH2 (R04754, EC 1.3.99.-). Catalysed by acyl-CoA dehydrogenase: fadE.
14. trans-Dec-2-enoyl-CoA <=> (S)-Hydroxydecanoyl-CoA. (S)-Hydroxydecanoyl-CoA <=> trans-Dec-2-enoyl-CoA + H2O (R04744, EC 4.2.1.17). Catalysed by 3-hydroxyacyl-CoA dehydrogenase / enoyl-CoA hydratase / 3-hydroxybutyryl-CoA epimerase: fadJ; 3-hydroxyacyl-CoA dehydrogenase / enoyl-CoA hydratase / 3-hydroxybutyryl-CoA epimerase / enoyl-CoA isomerase: fadB.
15. (S)-Hydroxydecanoyl-CoA <=> 3-Oxodecanoyl-CoA. Reaction R04743. No gene is listed for this step.
16. 3-Oxodecanoyl-CoA <=> Octanoyl-CoA + Acetyl-CoA. Octanoyl-CoA + Acetyl-CoA <=> CoA + 3-Oxodecanoyl-CoA (R03778, EC 2.3.1.16). Catalysed by acetyl-CoA acyltransferase: fadI, fadA.
17. Octanoyl-CoA <=> trans-Oct-2-enoyl-CoA. Octanoyl-CoA + FAD <=> trans-Oct-2-enoyl-CoA + FADH2 (R03777, EC 1.3.99.-). Catalysed by acyl-CoA dehydrogenase: fadE.
18. trans-Oct-2-enoyl-CoA <=> (S)-3-Hydroxyoctanoyl-CoA. (S)-3-Hydroxyoctanoyl-CoA <=> trans-Oct-2-enoyl-CoA + H2O (R04746, EC 4.2.1.17). Catalysed by 3-hydroxyacyl-CoA dehydrogenase / enoyl-CoA hydratase / 3-hydroxybutyryl-CoA epimerase: fadJ; 3-hydroxyacyl-CoA dehydrogenase / enoyl-CoA hydratase / 3-hydroxybutyryl-CoA epimerase / enoyl-CoA isomerase: fadB.
19. (S)-3-Hydroxyoctanoyl-CoA <=> 3-Oxooctanoyl-CoA. (S)-3-Hydroxyoctanoyl-CoA + NAD+ <=> 3-Oxooctanoyl-CoA + NADH + H+ (R04745, EC 1.1.1.35). Catalysed by 3-hydroxyacyl-CoA dehydrogenase / enoyl-CoA hydratase / 3-hydroxybutyryl-CoA epimerase: fadJ; 3-hydroxyacyl-CoA dehydrogenase / enoyl-CoA hydratase / 3-hydroxybutyryl-CoA epimerase / enoyl-CoA isomerase: fadB.
20. 3-Oxooctanoyl-CoA <=> Hexanoyl-CoA + Acetyl-CoA. Hexanoyl-CoA + Acetyl-CoA <=> CoA + 3-Oxooctanoyl-CoA (R04747, EC 2.3.1.16). Catalysed by acetyl-CoA acyltransferase: fadI, fadA.
21. Hexanoyl-CoA <=> trans-Hex-2-enoyl-CoA. Hexanoyl-CoA + FAD <=> trans-Hex-2-enoyl-CoA + FADH2 (R04751, EC 1.3.99.-). Catalysed by acyl-CoA dehydrogenase: fadE.
22. trans-Hex-2-enoyl-CoA <=> (S)-Hydroxyhexanoyl-CoA. (S)-Hydroxyhexanoyl-CoA <=> trans-Hex-2-enoyl-CoA + H2O (R04749, EC 4.2.1.17). Catalysed by 3-hydroxyacyl-CoA dehydrogenase / enoyl-CoA hydratase / 3-hydroxybutyryl-CoA epimerase: fadJ; 3-hydroxyacyl-CoA dehydrogenase / enoyl-CoA hydratase / 3-hydroxybutyryl-CoA epimerase / enoyl-CoA isomerase: fadB.
23. (S)-Hydroxyhexanoyl-CoA <=> 3-Oxohexanoyl-CoA. (S)-Hydroxyhexanoyl-CoA + NAD+ <=> 3-Oxohexanoyl-CoA + NADH + H+ (R04748, EC 1.1.1.35). Catalysed by 3-hydroxyacyl-CoA dehydrogenase / enoyl-CoA hydratase / 3-hydroxybutyryl-CoA epimerase: fadJ; 3-hydroxyacyl-CoA dehydrogenase / enoyl-CoA hydratase / 3-hydroxybutyryl-CoA epimerase / enoyl-CoA isomerase: fadB.
24. 3-Oxohexanoyl-CoA <=> Butanoyl-CoA + Acetyl-CoA. Acetyl-CoA + Butanoyl-CoA <=> CoA + 3-Oxohexanoyl-CoA (R01177, EC 2.3.1.16, 2.3.1.9). Catalysed by acetyl-CoA C-acetyltransferase: atoB (EC042_2465), EC042_3042; acetyl-CoA acyltransferase: fadI, fadA.
25. Butanoyl-CoA <=> Crotonoyl-CoA. Butanoyl-CoA + FAD <=> FADH2 + Crotonoyl-CoA (R01175, EC 1.3.99.-). Catalysed by acyl-CoA dehydrogenase: fadE.
26. Crotonoyl-CoA <=> (S)-3-Hydroxybutanoyl-CoA. (S)-3-Hydroxybutanoyl-CoA <=> Crotonoyl-CoA + H2O (R03026, EC 4.2.1.17). Catalysed by 3-hydroxyacyl-CoA dehydrogenase / enoyl-CoA hydratase / 3-hydroxybutyryl-CoA epimerase: fadJ; 3-hydroxyacyl-CoA dehydrogenase / enoyl-CoA hydratase / 3-hydroxybutyryl-CoA epimerase / enoyl-CoA isomerase: fadB.
27. (S)-3-Hydroxybutanoyl-CoA <=> Acetoacetyl-CoA. (S)-3-Hydroxybutanoyl-CoA + NAD+ <=> Acetoacetyl-CoA + NADH + H+ (R01975, EC 1.1.1.35). Catalysed by 3-hydroxyacyl-CoA dehydrogenase / enoyl-CoA hydratase / 3-hydroxybutyryl-CoA epimerase: fadJ; 3-hydroxyacyl-CoA dehydrogenase / enoyl-CoA hydratase / 3-hydroxybutyryl-CoA epimerase / enoyl-CoA isomerase: fadB.
28. Acetoacetyl-CoA <=> Acetyl-CoA. 2 Acetyl-CoA <=> CoA + Acetoacetyl-CoA (R00238, EC 2.3.1.16, 2.3.1.9). Catalysed by acetyl-CoA C-acetyltransferase: atoB, EC042_3042; acetyl-CoA acyltransferase: fadI, fadA.

[Tetrahydrofolate biosynthesis, GTP => THF (module M00126, complete in this genome)]
1. GTP <=> Formamidopyrimidine nucleoside triphosphate. GTP + H2O <=> Formamidopyrimidine nucleoside triphosphate (R00428, EC 3.5.4.16). Catalysed by GTP cyclohydrolase IA: folE (EC042_2386).
2. Formamidopyrimidine nucleoside triphosphate <=> 2,5-Diaminopyrimidine nucleoside triphosphate. Formamidopyrimidine nucleoside triphosphate + H2O <=> 2,5-Diaminopyrimidine nucleoside triphosphate + Formate (R05046, EC 3.5.4.16). Catalysed by GTP cyclohydrolase IA: folE.
3. 2,5-Diaminopyrimidine nucleoside triphosphate <=> 2,5-Diamino-6-(5'-triphosphoryl-3',4'-trihydroxy-2'-oxopentyl)-amino-4-oxopyrimidine (R05048, EC 3.5.4.16). Catalysed by GTP cyclohydrolase IA: folE.
4. 2,5-Diamino-6-(5'-triphosphoryl-3',4'-trihydroxy-2'-oxopentyl)-amino-4-oxopyrimidine <=> 7,8-Dihydroneopterin 3'-triphosphate. 7,8-Dihydroneopterin 3'-triphosphate + H2O <=> 2,5-Diamino-6-(5'-triphosphoryl-3',4'-trihydroxy-2'-oxopentyl)-amino-4-oxopyrimidine (R04639, EC 3.5.4.16). Catalysed by GTP cyclohydrolase IA: folE.
5. 7,8-Dihydroneopterin 3'-triphosphate <=> Dihydroneopterin phosphate. 7,8-Dihydroneopterin 3'-triphosphate + H2O <=> Dihydroneopterin phosphate + Diphosphate (R04638, EC 3.6.1.67). Catalysed by dihydroneopterin triphosphate diphosphatase: nudB (EC042_2032).
6. Dihydroneopterin phosphate <=> 7,8-Dihydroneopterin. Reaction R04621. No gene is listed for this step.
Alternative to steps 5-6: 7,8-Dihydroneopterin 3'-triphosphate <=> 7,8-Dihydroneopterin. 7,8-Dihydroneopterin 3'-triphosphate + 3 H2O <=> 7,8-Dihydroneopterin + 3 Orthophosphate (R04620, EC 3.1.3.1). Catalysed by alkaline phosphatase: phoA (EC042_0416).
7. 7,8-Dihydroneopterin <=> 6-(Hydroxymethyl)-7,8-dihydropterin. 7,8-Dihydroneopterin <=> Glycolaldehyde + 6-(Hydroxymethyl)-7,8-dihydropterin (R03504, EC 4.1.2.25). Catalysed by 7,8-dihydroneopterin aldolase/epimerase/oxygenase: folB (EC042_3352).
8. 6-(Hydroxymethyl)-7,8-dihydropterin <=> 6-Hydroxymethyl-7,8-dihydropterin diphosphate. ATP + 6-(Hydroxymethyl)-7,8-dihydropterin <=> AMP + 6-Hydroxymethyl-7,8-dihydropterin diphosphate (R03503, EC 2.7.6.3). Catalysed by 2-amino-4-hydroxy-6-hydroxymethyldihydropteridine diphosphokinase: folK (EC042_0142).
9. From the product of step 7: 6-(Hydroxymethyl)-7,8-dihydropterin <=> Dihydropteroate. 6-(Hydroxymethyl)-7,8-dihydropterin + 4-Aminobenzoate <=> Dihydropteroate + H2O (R03066, EC 2.5.1.15). Catalysed by dihydropteroate synthase: folP (EC042_3468); dihydropteroate synthase type 1: sulI (EC042_4095).
10. From the product of step 8: 6-Hydroxymethyl-7,8-dihydropterin diphosphate <=> Dihydropteroate. 6-Hydroxymethyl-7,8-dihydropterin diphosphate + 4-Aminobenzoate <=> Diphosphate + Dihydropteroate (R03067, EC 2.5.1.15). Catalysed by dihydropteroate synthase: folP; dihydropteroate synthase type 1: sulI.
11. Dihydropteroate <=> Dihydrofolate. ATP + Dihydropteroate + L-Glutamate <=> ADP + Orthophosphate + Dihydrofolate (R02237, EC 6.3.2.12, 6.3.2.17). Catalysed by dihydrofolate synthase / folylpolyglutamate synthase: folC (EC042_2556).
12. Dihydrofolate <=> Tetrahydrofolate. Tetrahydrofolate + NAD+ <=> Dihydrofolate + NADH + H+ (R00936, EC 1.5.1.3). Catalysed by dihydrofolate reductase: folA (EC042_0050); dihydromonapterin reductase / dihydrofolate reductase: EC042_1774. Alternatively: Tetrahydrofolate + NADP+ <=> Dihydrofolate + NADPH + H+ (R00939, EC 1.5.1.3). Catalysed by dihydrofolate reductase: folA; dihydromonapterin reductase / dihydrofolate reductase: EC042_1774.

[Citrate cycle (TCA cycle, Krebs cycle) (module M00009, complete in this genome)]
1. Acetyl-CoA + Oxaloacetate <=> Citrate. Citrate + CoA <=> Acetyl-CoA + H2O + Oxaloacetate (R00351, EC 2.3.3.1, 2.3.3.5). Catalysed by citrate synthase: gltA (EC042_0737); 2-methylcitrate synthase: prpC (EC042_0369).
2. Citrate <=> Isocitrate. Citrate <=> cis-Aconitate + H2O (R01325, EC 4.2.1.3). Catalysed by aconitate hydratase 2 / 2-methylisocitrate dehydratase: acnB (EC042_0117); aconitate hydratase A / 2-methylisocitrate dehydratase: acnA (EC042_1401). Then: Isocitrate <=> cis-Aconitate + H2O (R01900, EC 4.2.1.3). Catalysed by aconitate hydratase 2 / 2-methylisocitrate dehydratase: acnB; aconitate hydratase A / 2-methylisocitrate dehydratase: acnA. Alternatively: Citrate <=> Isocitrate (R01324, EC 4.2.1.3). Catalysed by aconitate hydratase 2 / 2-methylisocitrate dehydratase: acnB; aconitate hydratase A / 2-methylisocitrate dehydratase: acnA.
3. Isocitrate <=> 2-Oxoglutarate. Isocitrate + NADP+ <=> Oxalosuccinate + NADPH + H+ (R01899, EC 1.1.1.42). Catalysed by isocitrate dehydrogenase: icd (EC042_1207). Then: Oxalosuccinate <=> 2-Oxoglutarate + CO2 (R00268, EC 1.1.1.42). Catalysed by isocitrate dehydrogenase: icd. Alternatively: Isocitrate + NADP+ <=> 2-Oxoglutarate + CO2 + NADPH + H+ (R00267, EC 1.1.1.42). Catalysed by isocitrate dehydrogenase: icd.
4. 2-Oxoglutarate + Enzyme N6-(lipoyl)lysine => [Dihydrolipoyllysine-residue succinyltransferase] S-succinyldihydrolipoyllysine. 2-Oxoglutarate + Thiamin diphosphate <=> 3-Carboxy-1-hydroxypropyl-ThPP + CO2 (R00621, EC 1.2.4.2). Catalysed by 2-oxoglutarate dehydrogenase E1 component: sucA (EC042_0743). Then: 3-Carboxy-1-hydroxypropyl-ThPP + Enzyme N6-(lipoyl)lysine <=> [Dihydrolipoyllysine-residue succinyltransferase] S-succinyldihydrolipoyllysine + Thiamin diphosphate (R03316, EC 1.2.4.2). Catalysed by 2-oxoglutarate dehydrogenase E1 component: sucA. Alternatively: 2-Oxoglutarate + Enzyme N6-(lipoyl)lysine <=> [Dihydrolipoyllysine-residue succinyltransferase] S-succinyldihydrolipoyllysine + CO2 (R01700, EC 1.2.4.2). Catalysed by 2-oxoglutarate dehydrogenase E1 component: sucA.
5. [Dihydrolipoyllysine-residue succinyltransferase] S-succinyldihydrolipoyllysine => Succinyl-CoA + Enzyme N6-(dihydrolipoyl)lysine. Succinyl-CoA + Enzyme N6-(dihydrolipoyl)lysine <=> CoA + [Dihydrolipoyllysine-residue succinyltransferase] S-succinyldihydrolipoyllysine (R02570, EC 2.3.1.61). Catalysed by 2-oxoglutarate dehydrogenase E2 component (dihydrolipoamide succinyltransferase): sucB (EC042_0744).
6. Enzyme N6-(dihydrolipoyl)lysine <=> Enzyme N6-(lipoyl)lysine. Enzyme N6-(dihydrolipoyl)lysine + NAD+ <=> Enzyme N6-(lipoyl)lysine + NADH + H+ (R07618, EC 1.8.1.4). Catalysed by dihydrolipoyl dehydrogenase: lpdA (EC042_0115).
7. Succinyl-CoA <=> Succinate. ATP + Succinate + CoA <=> ADP + Orthophosphate + Succinyl-CoA (R00405, EC 6.2.1.5). Catalysed by succinyl-CoA synthetase alpha subunit: sucD (EC042_0746); succinyl-CoA synthetase beta subunit: sucC (EC042_0745).
8. Succinate <=> Fumarate. Quinone + Succinate <=> Hydroquinone + Fumarate (R02164, EC 1.3.5.1). Catalysed by succinate dehydrogenase flavoprotein subunit: sdhA (EC042_0741); succinate dehydrogenase iron-sulfur subunit: sdhB (EC042_0742); succinate dehydrogenase cytochrome b subunit: sdhC (EC042_0739); succinate dehydrogenase membrane anchor subunit: sdhD (EC042_0740); succinate dehydrogenase flavoprotein subunit: frdA (EC042_4630); succinate dehydrogenase iron-sulfur subunit: frdB (EC042_4629); succinate dehydrogenase subunit C: frdC (EC042_4628); succinate dehydrogenase subunit D: frdD (EC042_4627).
9. Fumarate <=> (S)-Malate. (S)-Malate <=> Fumarate + H2O (R01082, EC 4.2.1.2). Catalysed by fumarate hydratase, class I: fumA (EC042_0749), fumA (EC042_1780), fumB (EC042_4487); fumarate hydratase, class II: fumC (EC042_1779); fumarate hydratase E: EC042_3138.
10. (S)-Malate <=> Oxaloacetate. (S)-Malate + NAD+ <=> Oxaloacetate + NADH + H+ (R00342, EC 1.1.1.37). Catalysed by malate dehydrogenase: mdh (EC042_3521). Alternatively: (S)-Malate + Quinone <=> Oxaloacetate + Hydroquinone (R00361, EC 1.1.5.4). Catalysed by malate dehydrogenase (quinone): mqo (EC042_2451).

[De novo purine biosynthesis, PRPP + glutamine => IMP (module M00048, complete in this genome)]
1. 5-Phospho-alpha-D-ribose 1-diphosphate + L-Glutamine <=> 5-Phosphoribosylamine. 5-Phosphoribosylamine + Diphosphate + L-Glutamate <=> L-Glutamine + 5-Phospho-alpha-D-ribose 1-diphosphate + H2O (R01072, EC 2.4.2.14). Catalysed by amidophosphoribosyltransferase: purF (EC042_2553).
2. 5-Phosphoribosylamine <=> 5'-Phosphoribosylglycinamide. ATP + 5-Phosphoribosylamine + Glycine <=> ADP + Orthophosphate + 5'-Phosphoribosylglycinamide (R04144, EC 6.3.4.13). Catalysed by phosphoribosylamine---glycine ligase: purD (EC042_4372).
3. 5'-Phosphoribosylglycinamide <=> 5'-Phosphoribosyl-N-formylglycinamide. 10-Formyltetrahydrofolate + 5'-Phosphoribosylglycinamide <=> Tetrahydrofolate + 5'-Phosphoribosyl-N-formylglycinamide (R04325, EC 2.1.2.2). Catalysed by phosphoribosylglycinamide formyltransferase 1: purN (EC042_2701). Alternatively: Formate + ATP + 5'-Phosphoribosylglycinamide <=> ADP + Orthophosphate + 5'-Phosphoribosyl-N-formylglycinamide (R06974, EC 6.3.1.21). Catalysed by phosphoribosylglycinamide formyltransferase 2: purT (EC042_2016).
4. 5'-Phosphoribosyl-N-formylglycinamide <=> 2-(Formamido)-N1-(5'-phosphoribosyl)acetamidine. ATP + 5'-Phosphoribosyl-N-formylglycinamide + L-Glutamine + H2O <=> ADP + Orthophosphate + 2-(Formamido)-N1-(5'-phosphoribosyl)acetamidine + L-Glutamate (R04463, EC 6.3.5.3). Catalysed by phosphoribosylformylglycinamidine synthase: purL (EC042_2761).
5. 2-(Formamido)-N1-(5'-phosphoribosyl)acetamidine <=> Aminoimidazole ribotide. ATP + 2-(Formamido)-N1-(5'-phosphoribosyl)acetamidine <=> ADP + Orthophosphate + Aminoimidazole ribotide (R04208, EC 6.3.3.1). Catalysed by phosphoribosylformylglycinamidine cyclo-ligase: purM (EC042_2700).
6. Aminoimidazole ribotide <=> 5-Carboxyamino-1-(5-phospho-D-ribosyl)imidazole. ATP + Aminoimidazole ribotide + HCO3- <=> ADP + Orthophosphate + 5-Carboxyamino-1-(5-phospho-D-ribosyl)imidazole (R07404, EC 6.3.4.18). Catalysed by 5-(carboxyamino)imidazole ribonucleotide synthase: purK (EC042_0565).
7. 5-Carboxyamino-1-(5-phospho-D-ribosyl)imidazole <=> 1-(5-Phospho-D-ribosyl)-5-amino-4-imidazolecarboxylate (R07405, EC 5.4.99.18). Catalysed by 5-(carboxyamino)imidazole ribonucleotide mutase: purE (EC042_0566).
